bsubtilis (hollowjellyfish0405/GEM-Analysis-gapseq-AlphaGEM-Zebrafish): PWY1
Organism: an organism or community that the file does not name
4 reactions and 6 genes.

reaction | equation | compartment | EC | gene rule | PMID
rxn00058_c0: Ferrocytochrome-c:oxygen oxidoreductase | 4 H+ + O2 + 4 Cytochrome c2+ => 2 H2O + 4 Cytochrome c3+ | cytosol | 1.9.3.1 | (sp_P24010_P24010 or sp_P34956_P34956) and sp_P24011_P24011 and sp_P24012_P24012 and (sp_P24013_P24013 or sp_P34959_P34959) | -
rxn05771_c0: Ferrocytochrome c2:oxygen oxidoreductase | 8 H+ [cytosol] + O2 [cytosol] + 4 Ferrocytochrome c2 [cytosol] => 2 H2O [cytosol] + 4 H+ [extracellular space] + 4 Ferricytochrome c2 [cytosol] | several | 1.9.3.1 | (sp_P24010_P24010 or sp_P34956_P34956) and sp_P24011_P24011 and sp_P24012_P24012 and sp_P34959_P34959 | -
rxn10043_c0: cytochrome-c oxidase (H+/e- = 2) | 6 H+ [cytosol] + 0.5 O2 [cytosol] + 2 Cytochrome c2+ [cytosol] => H2O [cytosol] + 2 Cytochrome c3+ [cytosol] + 4 H+ [extracellular space] | several | 1.9.3.1 | (sp_P24010_P24010 or sp_P34956_P34956) and sp_P24011_P24011 and sp_P24012_P24012 and sp_P34959_P34959 | -
rxn13688_c0: cytochrome-c oxidase (2 protons translocated) | 4 H+ [cytosol] + 0.5 O2 [cytosol] + 2 Cytochrome c2+ [cytosol] => H2O [cytosol] + 2 Cytochrome c3+ [cytosol] + 2 H+ [extracellular space] | several | 1.9.3.1 | (sp_P24010_P24010 or sp_P34956_P34956) and sp_P24011_P24011 and sp_P24012_P24012 and sp_P34959_P34959 | -